Purine metabolism in Campylobacter jejuni subsp. jejuni M1
Subsystem of 645464.3 (emmamglass/Bacterial_Pathogens_GENRE_Database), a genome-scale metabolic model of Campylobacter jejuni subsp. jejuni M1. It holds 75 reactions and 83 genes.
The model file names no subsystems; reactions are grouped by the subsystem or pathway that their identifiers have in BiGG, VMH, KEGG or MetaCyc, so a group may be only a fragment of its pathway.
Identifiers like esa:ESA_00540 are KEGG genes, often of other species, which seem to stand in for this genome's matching genes.

1. Sulfate Adenylyltransferase, EC 2.7.7.4
   PPi + APS => Sulfate + ATP  (cytosol)
   Genes: esa:ESA_00540 or pmob:HG718_01310 or brk:CWS35_01960 or taz:TREAZ_1731 or cju:C8J_1510 or ccoi:YSU_00810 or bju:BJ6T_83700 or cad:Curi_c25190 or ant:Arnit_3091

2. 1-(5'-Phosphoribosyl)-5-Amino-4-Imidazolecarboxamide:Pyrophosphate Phosphoribosyltransferase, EC 2.4.2.7
   5-Amino-4-imidazolecarboxyamide + PRPP => AICAR + PPi + H+  (cytosol)
   Genes: syf:Synpcc7942_2454 or cju:C8J_0864

3. 6-N-(1,2-Dicarboxyethyl)Amp Amp-Lyase, EC 4.3.2.2
   SAICAR <=> Fumarate + AICAR  (cytosol)
   Genes: cje:Cj1394 or cje:Cj0023

4. 6-N-(1,2-dicarboxyethyl)AMP AMP-lyase, EC 4.3.2.2
   Adenylosuccinate <=> AMP + Fumarate  (cytosol)
   Genes: cje:Cj1394 or cje:Cj0023

5. 10-Formyltetrahydrofolate:5'-phosphoribosyl-5-amino-4-, EC 2.1.2.3
   10-Formyltetrahydrofolate + AICAR <=> FAICAR + Tetrahydrofolate  (cytosol)
   Genes: cju:C8J_0895

6. Phosphoribosylglycinamide Formyltransferase, EC 2.1.2.2
   10-Formyltetrahydrofolate + GAR <=> H+ + Tetrahydrofolate + N-Formyl-GAR  (cytosol)
   Genes: cju:C8J_0176

7. Phosphoribosylformylglycinamidine Synthase, EC 6.3.5.3
   H2O + ATP + L-Glutamine + N-Formyl-GAR => ADP + Phosphate + L-Glutamate + H+ + 5'-Phosphoribosylformylglycinamidine  (cytosol)
   Genes: phar:NCTC13077_01589 or taci:TDSAC_1210

8. Phosphoribosylformylglycinamidine Cyclo-Ligase, EC 6.3.3.1
   5'-Phosphoribosylformylglycinamidine + ATP <=> AIR + ADP + Phosphate + H+  (cytosol)
   Genes: cju:C8J_1428

9. IMP 1,2-hydrolase (decyclizing), EC 2.1.2.3, 3.5.4.10
   FAICAR => IMP + H2O  (cytosol)
   Genes: cju:C8J_0895

10. IMP dehydrogenase, EC 1.1.1.205
   H2O + NAD + IMP <=> NADH + H+ + XMP  (cytosol)
   Genes: cju:C8J_0999 or net:Neut_2250

11. Gmp Synthetase, EC 6.3.4.1, 6.3.5.2
   XMP + ATP + NH3 => PPi + AMP + 3 H+ + GMP  (cytosol)
   Genes: cju:C8J_1191

12. Guanylate Kinase, EC 2.7.4.8
   GMP + ATP + H+ <=> GDP + ADP  (cytosol)
   Genes: cju:C8J_1121

13. 5'-AMP nucleotidase, EC 3.1.3.5
   H2O + GMP <=> Guanosine + Phosphate  (cytosol)
   Genes: cjm:CJM1_0275

14. Guanosine ribohydrolase, EC 3.2.2.1
   H2O + Guanosine <=> Guanine + beta-D-Ribofuranose  (cytosol)
   Genes: clq:UPTC4110_1319

15. Diphosphate 5-Phospho-Alpha-D-Ribosyltransferase, EC 2.4.2.22, 2.4.2.7, 2.4.2.8
   Guanine + PRPP => PPi + H+ + GMP  (cytosol)
   Genes: syf:Synpcc7942_2454 or cju:C8J_0864 or cjm:CJM1_1330

16. Inosinase, EC 3.2.2.1, 3.2.2.2
   H2O + Inosine <=> HYXN + beta-D-Ribofuranose  (cytosol)
   Genes: clq:UPTC4110_1319

17. N-Ribosyladenine Ribohydrolase, EC 3.2.2.1, 3.2.2.7
   H2O + Adenosine <=> Adenine + beta-D-Ribofuranose  (cytosol)
   Genes: clq:UPTC4110_1319

18. ADENPRIBOSYLTRAN-RXN, EC 2.4.2.7, 2.4.2.8
   PRPP + Adenine => AMP + PPi + H+  (cytosol)
   Genes: syf:Synpcc7942_2454 or cju:C8J_0864

19. Amp Phosphoribohydrolase, EC 3.2.2.4
   H2O + AMP <=> alpha-D-Ribose 5-phosphate + Adenine  (cytosol)
   Genes: gni:GNIT_2476

20. GMP synthase, EC 6.3.5.2
   H2O + ATP + L-Glutamine + XMP => PPi + AMP + L-Glutamate + 3 H+ + GMP  (cytosol)
   Genes: cju:C8J_1191

21. Xanthosine 5'-Phosphate Phosphohydrolase, EC 3.1.3.5
   H2O + XMP => Xanthosine + Phosphate  (cytosol)
   Genes: cjm:CJM1_0275

22. RXN0-363, EC 3.2.2.1, 3.2.2.8
   H2O + Xanthosine <=> D-Ribose + XAN  (cytosol)
   Genes: clq:UPTC4110_1319

23. Xmp:Pyrophosphate Phosphoribosyltransferase, EC 2.4.2.22, 2.4.2.8
   PRPP + XAN => PPi + H+ + XMP  (cytosol)
   Genes: cjm:CJM1_1330

24. 5'-AMP nucleotidase, EC 3.1.3.5, 3.1.3.99
   H2O + IMP <=> Inosine + Phosphate  (cytosol)
   Genes: cjm:CJM1_0275

25. ADENYLOSUCCINATE-SYNTHASE-RXN, EC 6.3.4.4
   GTP + L-Aspartate + IMP => Phosphate + GDP + 2 H+ + Adenylosuccinate  (cytosol)
   Genes: cju:C8J_1403

26. AMP polynucleotidylexotransferase, EC 2.7.7.19, 2.7.7.48, 2.7.7.6
   PPi => ATP  (cytosol)
   Genes: cju:C8J_0451 or cje:Cj1273c or cju:C8J_0452 or cjj:CJJ81176_1582

27. Gtp:Rna Guanylyltransferase (Dna-Directed), EC 2.7.7.48, 2.7.7.6
   PPi => GTP  (cytosol)
   Genes: cju:C8J_0451 or cje:Cj1273c or cju:C8J_0452 or cjj:CJJ81176_1582

28. 2'-Deoxyguanosine 5'-diphosphate:oxidized-thioredoxin, EC 1.17.4.1
   GDP + trdrd <=> H2O + dGDP + trdox  (cytosol)
   Genes: cjm:CJM1_0022 or cje:Cj0231c

29. Dgmp Phosphotransferase, EC 2.7.4.12, 2.7.4.8
   dGMP + ATP + H+ <=> dGDP + ADP  (cytosol)
   Genes: cju:C8J_1121

30. dATP:pyruvate O2-phosphotransferase, EC 2.7.1.40
   Phosphoenolpyruvate + H+ + dGDP <=> Pyruvate + dGTP  (cytosol)
   Genes: cju:C8J_0367

31. GTP:pyruvate 2-O-phosphotransferase, EC 2.7.1.40
   GDP + Phosphoenolpyruvate + H+ <=> Pyruvate + GTP  (cytosol)
   Genes: cju:C8J_0367

32. dATP:pyruvate 2-O-phosphotransferase, EC 2.7.1.40
   Phosphoenolpyruvate + H+ + dADP <=> Pyruvate + dATP  (cytosol)
   Genes: cju:C8J_0367

33. Dadp Phosphotransferase, EC 2.7.4.6
   ATP + dADP <=> ADP + dATP  (cytosol)
   Genes: cju:C8J_0309

34. 2'-Deoxyguanosine 5'-triphosphate diphosphohydrolase, EC 3.6.1.-, 3.6.1.19
   dGTP + H2O => PPi + 2 H+ + dGMP  (cytosol)
   Genes: cju:C8J_1293

35. 2'-Deoxyguanosine 5'-monophosphate phosphohydrolase, EC 3.1.3.5
   H2O + dGMP => Deoxyguanosine + Phosphate  (cytosol)
   Genes: cjm:CJM1_0275 or fsa:C5Q98_00870

36. Dgdp Phosphotransferase, EC 2.7.4.6
   ATP + dGDP <=> ADP + dGTP  (cytosol)
   Genes: cju:C8J_0309

37. 2'-Deoxyadenosine 5'-diphosphate:oxidized-thioredoxin, EC 1.17.4.1
   ADP + trdrd <=> dADP + H2O + trdox  (cytosol)
   Genes: cjm:CJM1_0022 or cje:Cj0231c

38. Atp:Damp Phosphotransferase, EC 2.7.4.11, 2.7.4.3
   ATP + H+ + dAMP <=> ADP + dADP  (cytosol)
   Genes: cjj:CJJ81176_0667

39. Adenylylsulfate Kinase, EC 2.7.1.25
   ATP + APS <=> ADP + 3-phosphoadenylylsulfate + H+  (cytosol)
   Genes: pmob:HG718_01310 or ave:Arcve_1017 or brk:CWS35_01960 or taz:TREAZ_1731 or bju:BJ6T_83700 or cad:Curi_c25190

40. GTP diphosphohydrolase (diphosphate-forming), EC 3.6.1.19, 3.6.1.8
   H2O + GTP => PPi + 2 H+ + GMP  (cytosol)
   Genes: cju:C8J_1293

41. Polyribonucleotide:Phosphate Guanylyltransferase, EC 2.7.7.8
   Phosphate => GDP  (cytosol)
   Genes: cju:C8J_1197

42. Polyribonucleotide:Phosphate Adenylyltransferase, EC 2.7.7.8
   Phosphate => ADP  (cytosol)
   Genes: cju:C8J_1197

43. Deoxyadenosine 5'-Triphosphate:Dna Deoxynucleotidyltransferase (Dna-Directed), EC 2.7.7.7
   PPi => dATP  (cytosol)
   Genes: cjm:CJM1_0561 or cju:C8J_0685 or gen:GM3709_1375 or cjm:CJM1_0002 or tsu:Tresu_0136 or sti:Sthe_0940 or mro:MROS_1790 or neq:NEQ068 or rgn:RGna_12450 or cju:C8J_0425 or cju:C8J_0589 or cju:C8J_1103 or cpo:COPRO5265_0458 or ren:EF513_00845 or cju:C8J_0315

44. Deoxyguanosine 5'-Triphosphate:Dna Deoxynucleotidyltransferase (Dna-Directed), EC 2.7.7.7
   PPi => dGTP  (cytosol)
   Genes: cjm:CJM1_0561 or cju:C8J_0685 or gen:GM3709_1375 or cjm:CJM1_0002 or tsu:Tresu_0136 or sti:Sthe_0940 or mro:MROS_1790 or neq:NEQ068 or rgn:RGna_12450 or cju:C8J_0425 or cju:C8J_0589 or cju:C8J_1103 or cpo:COPRO5265_0458 or ren:EF513_00845 or cju:C8J_0315

45. 5-carboxyamino-1-(5-phospho-D-ribosyl)imidazole carboxymutase, EC 5.4.99.18
   5'-Phosphoribosyl-4-carboxy-5-aminoimidazole => 5-phosphoribosyl-5-carboxyaminoimidazole + H+  (cytosol)
   Genes: cju:C8J_0669

46. 3.6.4.9-RXN, EC 3.6.1.15, 3.6.1.3, 3.6.1.5
   H2O + ATP => ADP + Phosphate + H+  (cytosol)
   Genes: aaxa:NCTC10138_00241 or cju:C8J_1101 or csq:CSCA_1047 or cju:C8J_1105

47. Glutamine Ribosylpyrophosphate 5-Phosphate Amidotransferase, EC 2.4.2.14
   H2O + L-Glutamine + PRPP => 5-Phosphoribosylamine + PPi + L-Glutamate + H+  (cytosol)
   Genes: cju:C8J_0185

48. Phosphoribosylglycinamide Synthetase, EC 6.3.4.13
   ATP + Glycine + 5-Phosphoribosylamine => ADP + Phosphate + H+ + GAR  (cytosol)
   Genes: cju:C8J_1194

49. Hydroxyisourate Hydrolase, EC 3.5.2.17
   5-Hydroxyisourate + H2O <=> 5-Hydroxy-2-oxo-4-ureido-2,5-dihydro-1H-imidazole-5-carboxylate + H+  (cytosol)
   Genes: cje:Cj0715

50. Bis(5'-Adenosyl)-Triphosphatase, EC 3.6.1.29
   ApppA + H2O => ADP + AMP + H+  (cytosol)
   Genes: kba:A0U89_01885

51. 5'-Nucleotidase, EC 3.1.3.5
   H2O + AMP => Adenosine + Phosphate  (cytosol)
   Genes: cjm:CJM1_0275

52. APS:ATP adenylyltransferase, EC 2.7.7.53
   ATP + APS => Sulfate + H+ + AppppA  (cytosol)
   Genes: cju:C8J_0461 or suli:C1J05_04215

53. Bis(5'-Nucleosyl)-Tetraphosphatase (Symmetrical), EC 3.6.1.41
   AppppA + H2O <=> 2 ADP  (cytosol)
   Genes: agu:AS4_07790

54. P1,P4-Bis(5'-Adenosyl)-Tetraphosphate Adenylohydrolase, EC 3.6.1.17, 3.6.1.61
   H2O + AppppA <=> ATP + AMP + H+  (cytosol)
   Genes: nox:C5F49_07400

55. ADP:ATP adenylyltransferase, EC 2.7.7.53
   ATP + ADP => Phosphate + H+ + AppppA  (cytosol)
   Genes: cju:C8J_0461 or suli:C1J05_04215

56. Adenylate Cyclase, Nucleus, EC 4.6.1.1
   ATP => PPi + H+ + cAMP  (cytosol)
   Genes: ter:Tery_3412 or fpf:DCC35_19885 or lep:Lepto7376_4199 or dto:TOL2_C40630 or sulr:B649_05835 or len:LEP3755_10520 or gbc:GbCGDNIH3_1422 or noh:G5V57_28390

57. Adenosine 3',5'-Phosphate 5'-Nucleotidohydrolase, Nucleus, EC 3.1.4.17, 3.1.4.53
   cAMP + H2O => AMP + H+  (cytosol)
   Genes: cju:C8J_1591 or nbv:T478_0418

58. Guanylate Cyclase, Nucleus, EC 4.6.1.1, 4.6.1.2
   GTP => cGMP + PPi + H+  (cytosol)
   Genes: ter:Tery_3412 or fpf:DCC35_19885 or lep:Lepto7376_4199 or dto:TOL2_C40630 or sulr:B649_05835 or len:LEP3755_10520 or gbc:GbCGDNIH3_1422 or noh:G5V57_28390

59. Phosphoribosylaminoimidazole-Succinocarboxamide Synthetase, EC 6.3.2.6
   ATP + L-Aspartate + 5'-Phosphoribosyl-4-carboxy-5-aminoimidazole => ADP + Phosphate + 2 H+ + SAICAR  (cytosol)
   Genes: cjj:CJJ81176_0540

60. P1,P4-Bis(5'-nucleosyl)-tetraphosphate nucleotidohydrolase, EC 3.6.1.17
   XppppX + H2O => H+ + XMP + XTP  (cytosol)
   Genes: nox:C5F49_07400

61. XTP pyrophosphohydrolase, EC 3.6.1.-, 3.6.1.19, 3.6.1.66
   XTP + H2O => PPi + 2 H+ + XMP  (cytosol)
   Genes: cju:C8J_1293

62. Bis(5'-Nucleosyl)-Tetraphosphatase (Asymmetrical), EC 3.6.1.17
   GppppG + H2O => GTP + H+ + GMP  (cytosol)
   Genes: nox:C5F49_07400

63. Adenylokinase, EC 2.7.4.3
   ATP + AMP + H+ <=> 2 ADP  (cytosol)
   Genes: cjj:CJJ81176_0667

64. Gtp Diphosphokinase, EC 2.7.6.5
   ATP + GTP <=> AMP + 2 H+ + Guanosine 5'-triphosphate,3'-diphosphate  (cytosol)
   Genes: cju:C8J_1216

65. Guanosine-5'-Triphosphate,3'-Diphosphate Pyrophosphatase, EC 3.6.1.11, 3.6.1.40
   Guanosine 5'-triphosphate,3'-diphosphate + H2O => Guanosine 3',5'-bis(diphosphate) + Phosphate + H+  (cytosol)
   Genes: cju:C8J_1180 or cjj:CJJ81176_0377

66. Guanosine-3',5'-bis(diphosphate) 3'-pyrophosphohydrolase, EC 3.1.7.2
   H2O + Guanosine 3',5'-bis(diphosphate) => PPi + GDP  (cytosol)
   Genes: cju:C8J_1216

67. ATP:IDP phosphotransferase, EC 2.7.4.6
   IDP + ATP <=> ADP + ITP  (cytosol)
   Genes: cju:C8J_0309

68. Inosine 5'-triphosphate pyrophosphohydrolase, EC 3.6.1.-, 3.6.1.19, 3.6.1.8
   ITP + H2O => PPi + 2 H+ + IMP  (cytosol)
   Genes: cju:C8J_1293

69. ATP:ADP phosphatransferase
   =>
   Genes: cju:C8J_0309 Closed in the default model.

70. Gdp Phosphotransferase, EC 2.7.4.6
   ATP + GDP <=> ADP + GTP  (cytosol)
   Genes: cju:C8J_0309

71. Atp:Didp Phosphotransferase, EC 2.7.4.6
   dIDP + ATP <=> dITP + ADP  (cytosol)
   Genes: cju:C8J_0309

72. 2'-Deoxyinosine-5'-triphosphate pyrophosphohydrolase, EC 3.6.1.-, 3.6.1.19
   dITP + H2O => dIMP + PPi + 2 H+  (cytosol)
   Genes: cju:C8J_1293

73. Adp-Ribose Pyrophosphatase, EC 3.6.1.-, 3.6.1.13, 3.6.1.21
   ADPribose + H2O => AMP + 2 H+ + ribose-5-phosphate  (cytosol)
   Genes: fgi:OP10G_3799

74. 2'-Deoxyadenosine 5'-monophosphate phosphohydrolase, EC 3.1.3.5
   dAMP + H2O => Deoxyadenosine + Phosphate  (cytosol)
   Genes: cjm:CJM1_0275 or fsa:C5Q98_00870

75. ATP:deoxyadenosine 5'-phosphotransferase, EC 2.7.1.76
   ATP + Deoxyadenosine <=> ADP + H+ + dAMP  (cytosol)

Genes: cju:C8J_1121, esa:ESA_00540, pmob:HG718_01310, brk:CWS35_01960, taz:TREAZ_1731, cju:C8J_1510, ccoi:YSU_00810, bju:BJ6T_83700, cad:Curi_c25190, ant:Arnit_3091, syf:Synpcc7942_2454, cju:C8J_0864, cjm:CJM1_1330, agu:AS4_07790, cju:C8J_1428, cju:C8J_0176, cju:C8J_0451, cje:Cj1273c, cju:C8J_0452, cjj:CJJ81176_1582, cjm:CJM1_0022, cje:Cj0231c, cje:Cj1394, cje:Cj0023, cju:C8J_1191, cju:C8J_0895, ave:Arcve_1017, cju:C8J_1293, cju:C8J_1197, cjm:CJM1_0561, cju:C8J_0685, gen:GM3709_1375, cjm:CJM1_0002, tsu:Tresu_0136, sti:Sthe_0940, mro:MROS_1790, neq:NEQ068, rgn:RGna_12450, cju:C8J_0425, cju:C8J_0589, cju:C8J_1103, cpo:COPRO5265_0458, ren:EF513_00845, cju:C8J_0315, cju:C8J_0669, aaxa:NCTC10138_00241, cju:C8J_1101, csq:CSCA_1047, cju:C8J_1105, cju:C8J_0185, cje:Cj0715, kba:A0U89_01885, gni:GNIT_2476, cju:C8J_0367, cju:C8J_0999, net:Neut_2250, cjm:CJM1_0275, fsa:C5Q98_00870, cju:C8J_1591, nbv:T478_0418, cju:C8J_1194, cju:C8J_0461, suli:C1J05_04215, clq:UPTC4110_1319, phar:NCTC13077_01589, taci:TDSAC_1210, ter:Tery_3412, fpf:DCC35_19885, lep:Lepto7376_4199, dto:TOL2_C40630, sulr:B649_05835, len:LEP3755_10520, gbc:GbCGDNIH3_1422, noh:G5V57_28390, cju:C8J_1180, cjj:CJJ81176_0377, cjj:CJJ81176_0540, nox:C5F49_07400, cjj:CJJ81176_0667, cju:C8J_1216, cju:C8J_0309, cju:C8J_1403, fgi:OP10G_3799